Coxiella_burnetii_RSA_493_SEED_model (yw595/SEED): Aromatic amino acid degradation
Organism: Coxiella burnetii RSA 493
3 reactions and 1 gene.

reaction | equation | compartment | EC | gene rule | PMID
rxn00529: L-Tyrosine carboxy-lyase | H+ + L-Tyrosine => CO2 + Tyramine | cytosol | 4.1.1.25 | peg.2147 | -
rxn00497: L-Phenylalanine carboxy-lyase | L-Phenylalanine + H+ => CO2 + Phenethylamine | cytosol | 4.1.1.28 | peg.2147 | -
rxn00484: L-Tryptophan decarboxy-lyase | L-Tryptophan + H+ => CO2 + Tryptamine | cytosol | 4.1.1.28 | peg.2147 | -